Pathway: Metabolic pathways - Desulfoglaeba alkanexedens (part 6 of 6)
KEGG pathway dax01100
Organism: Desulfoglaeba alkanexedens (Prokaryotes > Bacteria > Thermodesulfobacteriota > Desulfoglaeba)
Genes are placed on KEGG's reference pathway by orthology. The organism may not use every step.

## Further reactions
  Menaquinone <=> Menaquinol. Menaquinone + H+ + NADH <=> Menaquinol + NAD+ (R02964, EC 1.6.5.2). Catalysed by NAD(P)H dehydrogenase (quinone): FDQ92_06085.
  2-Polyprenyl-6-methoxy-1,4-benzoquinone <=> 2-Polyprenyl-3-methyl-6-methoxy-1,4-benzoquinone. 2-Polyprenyl-6-methoxy-1,4-benzoquinone + S-Adenosyl-L-methionine <=> 2-Polyprenyl-3-methyl-6-methoxy-1,4-benzoquinone + S-Adenosyl-L-homocysteine (R08774). Catalysed by demethylmenaquinone methyltransferase / 2-methoxy-6-polyprenyl-1,4-benzoquinol methylase: ubiE.
  Links Ubiquinol and Ubiquinone. 2 Ubiquinol + Oxygen + 4 H+ <=> 2 Ubiquinone + 2 H2O + 4 H+ (R11325, EC 7.1.1.7). Catalysed by cytochrome bd ubiquinol oxidase subunit I: FDQ92_00310; cytochrome bd ubiquinol oxidase subunit II: cydB (FDQ92_00315).
  L-Aspartate 4-semialdehyde <=> L-Homocysteine. Hydrogen sulfide + L-Aspartate 4-semialdehyde + 2 Reduced ferredoxin + 2 H+ <=> L-Homocysteine + H2O + 2 Oxidized ferredoxin (R12505, EC 2.8.1.16). Catalysed by L-aspartate semialdehyde sulfurtransferase: FDQ92_09500; L-aspartate semialdehyde sulfurtransferase ferredoxin: FDQ92_01515.
  meso-2,6-Diaminoheptanedioate <=> UDP-N-acetylmuramoyl-L-alanyl-gamma-D-glutamyl-meso-2,6-diaminopimelate. ATP + UDP-N-acetylmuramoyl-L-alanyl-D-glutamate + meso-2,6-Diaminoheptanedioate <=> ADP + Orthophosphate + UDP-N-acetylmuramoyl-L-alanyl-gamma-D-glutamyl-meso-2,6-diaminopimelate (R02788, EC 6.3.2.13). Catalysed by UDP-N-acetylmuramoyl-L-alanyl-D-glutamate--2,6-diaminopimelate ligase: FDQ92_09945.
  UDP-N-acetylmuramoyl-L-alanyl-gamma-D-glutamyl-meso-2,6-diaminopimelate <=> UDP-N-acetylmuramoyl-L-alanyl-D-glutamyl-6-carboxy-L-lysyl-D-alanyl-D-alanine. ATP + UDP-N-acetylmuramoyl-L-alanyl-gamma-D-glutamyl-meso-2,6-diaminopimelate + D-Alanyl-D-alanine <=> ADP + Orthophosphate + UDP-N-acetylmuramoyl-L-alanyl-D-glutamyl-6-carboxy-L-lysyl-D-alanyl-D-alanine (R04617, EC 6.3.2.10). Catalysed by UDP-N-acetylmuramoyl-tripeptide--D-alanyl-D-alanine ligase: FDQ92_09950.
  UDP-N-acetylmuramoyl-L-alanyl-D-glutamyl-6-carboxy-L-lysyl-D-alanyl-D-alanine <=> Undecaprenyl-diphospho-N-acetylmuramoyl-L-alanyl-D-glutamyl-meso-2,6-diaminopimeloyl-D-alanyl-D-alanine. UDP-N-acetylmuramoyl-L-alanyl-D-glutamyl-6-carboxy-L-lysyl-D-alanyl-D-alanine + di-trans,poly-cis-Undecaprenyl phosphate <=> UMP + Undecaprenyl-diphospho-N-acetylmuramoyl-L-alanyl-D-glutamyl-meso-2,6-diaminopimeloyl-D-alanyl-D-alanine (R05630, EC 2.7.8.13). Catalysed by phospho-N-acetylmuramoyl-pentapeptide-transferase: mraY (FDQ92_07580).
  Undecaprenyl-diphospho-N-acetylmuramoyl-L-alanyl-D-glutamyl-meso-2,6-diaminopimeloyl-D-alanyl-D-alanine <=> Undecaprenyl-diphospho-N-acetylmuramoyl-(N-acetylglucosamine)-L-alanyl-D-glutamyl-meso-2,6-diaminopimeloyl-D-alanyl-D-alanine. Undecaprenyl-diphospho-N-acetylmuramoyl-L-alanyl-D-glutamyl-meso-2,6-diaminopimeloyl-D-alanyl-D-alanine + UDP-N-acetyl-alpha-D-glucosamine <=> Undecaprenyl-diphospho-N-acetylmuramoyl-(N-acetylglucosamine)-L-alanyl-D-glutamyl-meso-2,6-diaminopimeloyl-D-alanyl-D-alanine + UDP (R05032, EC 2.4.1.227). Catalysed by UDP-N-acetylglucosamine--N-acetylmuramyl-(pentapeptide) pyrophosphoryl-undecaprenol N-acetylglucosamine transferase: FDQ92_07575.
  D-Glucose + ADP-glucose <=> alpha,alpha-Trehalose. ADP-glucose + D-Glucose <=> alpha,alpha-Trehalose + ADP (R08946, EC 2.4.1.245). Catalysed by trehalose synthase: FDQ92_12895.
  UDP-glucose <=> alpha,alpha-Trehalose. UDP-glucose + D-Glucose <=> alpha,alpha-Trehalose + UDP (R11306, EC 2.4.1.245). Catalysed by trehalose synthase: FDQ92_12895.
  Phenylacetyl-CoA <=> Phenylacetic acid. Phenylacetyl-CoA + H2O <=> Phenylacetic acid + CoA (R09840, EC 3.1.2.-). Catalysed by acyl-CoA thioesterase: FDQ92_09605.
  Nicotinate D-ribonucleotide <=> Nicotinate. Nicotinate D-ribonucleotide + Diphosphate + ADP + Orthophosphate <=> Nicotinate + 5-Phospho-alpha-D-ribose 1-diphosphate + ATP + H2O + H+ (R01724, EC 6.3.4.21). Catalysed by nicotinate phosphoribosyltransferase: FDQ92_06800.
  Nicotinate <=> Nicotinamide. Nicotinamide + H2O <=> Nicotinate + Ammonia (R01268, EC 3.5.1.19). Catalysed by nicotinamidase/pyrazinamidase: FDQ92_06400.
  Nicotinate D-ribonucleotide <=> Nicotinate D-ribonucleoside. Nicotinate D-ribonucleotide + H2O <=> Nicotinate D-ribonucleoside + Orthophosphate (R03346, EC 3.1.3.5). Catalysed by 5'/3'-nucleotidase: surE; 5'-nucleotidase / UDP-sugar diphosphatase: FDQ92_12305.
  Nicotinate D-ribonucleoside <=> Nicotinate. Nicotinate D-ribonucleoside + Orthophosphate <=> Nicotinate + alpha-D-Ribose 1-phosphate + H+ (R02295, EC 2.4.2.1). Catalysed by purine-nucleoside phosphorylase: FDQ92_00070, FDQ92_15005.
  NAD+ <=> NADP+. ATP + NAD+ <=> ADP + NADP+ (R00104, EC 2.7.1.23). Catalysed by NAD+ kinase: FDQ92_08115.
  NAD+ <=> Nicotinamide. NAD+ + Histone N6-acetyl-L-lysine + H2O <=> Nicotinamide + Histone-L-lysine + O-Acetyl-ADP-ribose + H+ (R10633, EC 2.3.1.286). Catalysed by NAD-dependent protein deacetylase/lipoamidase: FDQ92_04435, FDQ92_11935.
  NAD+ <=> Nicotinamide. NAD+ + Protein N6-acetyl-L-lysine + H2O <=> Nicotinamide + Protein lysine + O-Acetyl-ADP-ribose + H+ (R10634, EC 2.3.1.286). Catalysed by NAD-dependent protein deacetylase/lipoamidase: FDQ92_04435, FDQ92_11935.
  dGDP <=> dGTP. dGTP + Pyruvate <=> dGDP + Phosphoenolpyruvate (R01858, EC 2.7.1.40). Catalysed by pyruvate kinase: pyk.
  dGDP <=> dGMP. ATP + dGMP <=> ADP + dGDP (R02090, EC 2.7.4.8). Catalysed by guanylate kinase: FDQ92_01995.
  dCDP <=> dCMP. ATP + dCMP <=> ADP + dCDP (R01665, EC 2.7.4.25). Catalysed by CMP/dCMP kinase: FDQ92_08290.
  GDP-mannose <=> GDP-L-gulose (R07672, EC 5.1.3.18). Catalysed by GDP-D-mannose 3', 5'-epimerase: FDQ92_00695.
  GDP-L-gulose <=> GDP-L-galactose (R07673, EC 5.1.3.-). Catalysed by GDP-D-mannose 3', 5'-epimerase: FDQ92_00695.
  L-Alanine <=> D-Alanine (R00401, EC 5.1.1.1). Catalysed by alanine racemase: alr (FDQ92_01285).
  Formylmethanofuran <=> Formate. Formylmethanofuran + H2O <=> Formate + Methanofuran (R08060, EC 1.2.7.12). Catalysed by formylmethanofuran dehydrogenase subunit E: FDQ92_04730, FDQ92_08585.
  Formate <=> CO2. Formate + NAD+ <=> H+ + CO2 + NADH (R00519, EC 1.17.1.9). Catalysed by formate dehydrogenase major subunit: FDQ92_01560.
  Formate <=> CO2. Formate + Coenzyme F420 <=> CO2 + Reduced coenzyme F420 (R10797, EC 1.17.98.3). Catalysed by formate dehydrogenase (coenzyme F420) beta subunit: FDQ92_05250, FDQ92_10770.
  Indole <=> L-Tryptophan. L-Serine + Indole <=> L-Tryptophan + H2O (R00674, EC 4.2.1.20). Catalysed by tryptophan synthase alpha chain: FDQ92_10470; tryptophan synthase beta chain: trpB; tryptophan synthase beta chain: FDQ92_07330.
  dTTP <=> dTMP. dTTP + H2O <=> dTMP + Diphosphate (R11323, EC 3.6.1.-). Catalysed by nucleoside triphosphate pyrophosphatase: FDQ92_02010.
  Thymidine <=> dTMP. dTMP + H2O <=> Thymidine + Orthophosphate (R01569, EC 3.1.3.5). Catalysed by 5'/3'-nucleotidase: surE; 5'-nucleotidase / UDP-sugar diphosphatase: FDQ92_12305.
  7,8-Diaminononanoate <=> 8-Amino-7-(carboxyamino)nonanoate. 7,8-Diaminononanoate + CO2 <=> 8-Amino-7-(carboxyamino)nonanoate (R12933, EC 6.3.3.3). Catalysed by dethiobiotin synthetase: bioD.
  3-Hydroxypimeloyl-CoA <=> 3-Oxopimeloyl-CoA. 3-Hydroxypimeloyl-CoA + NAD+ <=> 3-Oxopimeloyl-CoA + NADH + H+ (R05305, EC 1.1.1.35). Catalysed by 3-hydroxyacyl-CoA dehydrogenase / enoyl-CoA hydratase / 3-hydroxybutyryl-CoA epimerase: FDQ92_13120.
  Biotin <=> Biotinyl-5'-AMP. ATP + Biotin <=> Diphosphate + Biotinyl-5'-AMP (R01074, EC 6.3.4.15). Catalysed by BirA family transcriptional regulator, biotin operon repressor / biotin---[acetyl-CoA-carboxylase] ligase: FDQ92_06425.
  Biotinyl-5'-AMP <=> Holo-[carboxylase]. Biotinyl-5'-AMP + Apo-[carboxylase] <=> AMP + Holo-[carboxylase] (R05145, EC 6.3.4.15). Catalysed by BirA family transcriptional regulator, biotin operon repressor / biotin---[acetyl-CoA-carboxylase] ligase: FDQ92_06425.
  Urea <=> HCO3-. Urea + 2 H2O <=> HCO3- + 2 Ammonia (R13420, EC 3.5.1.5). Catalysed by urease subunit alpha: ureC (FDQ92_07255).
  alpha-Maltose 1-phosphate <=> Amylose. alpha-Maltose 1-phosphate + Amylose(n) <=> Orthophosphate + Amylose(n+2) (R09994, EC 2.4.99.16). Catalysed by starch synthase (maltosyl-transferring): FDQ92_12860.
  Starch <=> Dextrin. Starch <=> Dextrin + Maltose (R02112, EC 3.2.1.1). Catalysed by maltose alpha-D-glucosyltransferase / alpha-amylase: treS (FDQ92_12855).
  Maltodextrin <=> Maltose. Maltodextrin + H2O <=> Maltose (R11262, EC 3.2.1.1). Catalysed by maltose alpha-D-glucosyltransferase / alpha-amylase: treS.
  Maltose <=> alpha,alpha-Trehalose (R01557, EC 5.4.99.16). Catalysed by maltose alpha-D-glucosyltransferase / alpha-amylase: treS.
  Maltose <=> D-Glucose. Amylose + n D-Glucose <=> n Maltose (R05196, EC 2.4.1.25). Catalysed by 4-alpha-glucanotransferase: treY.
  S-Adenosyl-L-homocysteine <=> S-Inosyl-L-homocysteine. S-Adenosyl-L-homocysteine + H2O <=> S-Inosyl-L-homocysteine + Ammonia (R00193, EC 3.5.4.28). Catalysed by 5-methylthioadenosine/S-adenosylhomocysteine deaminase: FDQ92_00075, FDQ92_00080, FDQ92_15010, FDQ92_15015.
  Reduced FMN <=> Prenylated FMNH2. Dimethylallyl phosphate + Reduced FMN <=> Prenylated FMNH2 + Orthophosphate (R11225, EC 2.5.1.129). Catalysed by flavin prenyltransferase: FDQ92_08505.
  Molybdoenzyme molybdenum cofactor <=> Guanylyl molybdenum cofactor. Molybdoenzyme molybdenum cofactor + GTP <=> Guanylyl molybdenum cofactor + Diphosphate (R11581, EC 2.7.7.77). Catalysed by molybdenum cofactor guanylyltransferase: FDQ92_08470.
  Propanoate <=> Propanoyl-CoA. ATP + Propanoate + CoA <=> AMP + Diphosphate + Propanoyl-CoA (R00925, EC 6.2.1.1, 6.2.1.17). Catalysed by acetyl-CoA synthetase: acs; propionyl-CoA synthetase: FDQ92_03900.
  D-Tagatose 6-phosphate <=> D-Tagatose 1,6-bisphosphate. D-Tagatose 6-phosphate + ATP <=> D-Tagatose 1,6-bisphosphate + ADP (R03236, EC 2.7.1.11). Catalysed by 6-phosphofructokinase 1: FDQ92_01475, FDQ92_05570; ATP-dependent phosphofructokinase / diphosphate-dependent phosphofructokinase: FDQ92_14730.
  D-Tagatose 6-phosphate <=> D-Tagatose 1,6-bisphosphate. CTP + D-Tagatose 6-phosphate <=> CDP + D-Tagatose 1,6-bisphosphate (R03237, EC 2.7.1.11). Catalysed by 6-phosphofructokinase 1: FDQ92_01475, FDQ92_05570.
  D-Tagatose 6-phosphate <=> D-Tagatose 1,6-bisphosphate. UTP + D-Tagatose 6-phosphate <=> UDP + D-Tagatose 1,6-bisphosphate (R03238, EC 2.7.1.11). Catalysed by 6-phosphofructokinase 1: FDQ92_01475, FDQ92_05570.
  D-Tagatose 6-phosphate <=> D-Tagatose 1,6-bisphosphate. ITP + D-Tagatose 6-phosphate <=> IDP + D-Tagatose 1,6-bisphosphate (R03239, EC 2.7.1.11). Catalysed by 6-phosphofructokinase 1: FDQ92_01475, FDQ92_05570.
  myo-Inositol 4-phosphate <=> myo-Inositol. myo-Inositol 4-phosphate + H2O <=> myo-Inositol + Orthophosphate (R01186, EC 3.1.3.25). Catalysed by myo-inositol-1(or 4)-monophosphatase: FDQ92_08310.
  N-Carbamoylputrescine <=> Putrescine. N-Carbamoylputrescine + H2O <=> Putrescine + CO2 + Ammonia (R01152, EC 3.5.1.53). Catalysed by N-carbamoylputrescine amidase: FDQ92_09725.
  N1-(3-Aminopropyl)agmatine <=> Spermidine. N1-(3-Aminopropyl)agmatine + H2O <=> Spermidine + Urea (R10347, EC 3.5.3.24). Catalysed by N1-aminopropylagmatine ureohydrolase: speB.
  3,4-Dihydroxymandelaldehyde <=> 3,4-Dihydroxyphenylethyleneglycol. 3,4-Dihydroxyphenylethyleneglycol + NAD+ <=> 3,4-Dihydroxymandelaldehyde + NADH + H+ (R04880, EC 1.1.1.1). Catalysed by alcohol dehydrogenase, propanol-preferring: FDQ92_11975.
  Creatinine <=> Creatine. Creatinine + H2O <=> Creatine (R01884, EC 3.5.2.10). Catalysed by creatinine amidohydrolase: FDQ92_09590.
  3'-Phosphoadenylyl sulfate <=> Adenylyl sulfate. 3'-Phosphoadenylyl sulfate + H2O <=> Adenylyl sulfate + Orthophosphate (R00508, EC 3.1.3.7). Catalysed by 3'(2'), 5'-bisphosphate nucleotidase: cysQ (FDQ92_04065); bifunctional oligoribonuclease and PAP phosphatase NrnA: FDQ92_01220.
  sn-Glycerol 3-phosphate <=> Glycerone phosphate. sn-Glycerol 3-phosphate + NAD+ <=> Glycerone phosphate + NADH + H+ (R00842, EC 1.1.1.94). Catalysed by glycerol-3-phosphate dehydrogenase (NAD(P)+): FDQ92_07460.
  sn-Glycerol 3-phosphate <=> Glycerone phosphate. sn-Glycerol 3-phosphate + NADP+ <=> Glycerone phosphate + NADPH + H+ (R00844, EC 1.1.1.94). Catalysed by glycerol-3-phosphate dehydrogenase (NAD(P)+): FDQ92_07460.
  CDP-diacylglycerol <=> Phosphatidylglycerophosphate. CDP-diacylglycerol + sn-Glycerol 3-phosphate <=> CMP + Phosphatidylglycerophosphate (R01801, EC 2.7.8.5). Catalysed by CDP-diacylglycerol---glycerol-3-phosphate 3-phosphatidyltransferase: pgsA (FDQ92_00990), FDQ92_08480.
  Phosphatidylglycerophosphate <=> Phosphatidylglycerol. Phosphatidylglycerophosphate + H2O <=> Phosphatidylglycerol + Orthophosphate (R02029, EC 3.1.3.27). Catalysed by phosphatidylglycerophosphatase A: FDQ92_07445.
  CDP-diacylglycerol + Phosphatidylglycerol <=> Cardiolipin. Phosphatidylglycerol + CDP-diacylglycerol <=> Cardiolipin + CMP (R02030, EC 2.7.8.41). Catalysed by cardiolipin synthase (CMP-forming): FDQ92_14410.
  D-Glucose 6-phosphate <=> D-Glucose. ATP + D-Glucose <=> ADP + D-Glucose 6-phosphate (R00299, EC 2.7.1.2). Catalysed by glucokinase: FDQ92_14270.
  D-Glucose 6-phosphate <=> D-Fructose 6-phosphate (R00771, EC 5.3.1.9). Catalysed by glucose-6-phosphate isomerase: FDQ92_05580.
  D-Glucose 6-phosphate <=> 1D-myo-Inositol 3-phosphate (R07324, EC 5.5.1.4). Catalysed by myo-inositol-1-phosphate synthase: FDQ92_06575.
  Cys-Gly <=> Glycine + L-Cysteine. Cys-Gly + H2O <=> L-Cysteine + Glycine (R00899, EC 3.4.11.1, 3.4.11.2). Catalysed by leucyl aminopeptidase: FDQ92_01665; aminopeptidase N: FDQ92_00290.
  R-S-Cysteinylglycine <=> S-Substituted L-cysteine. R-S-Cysteinylglycine + H2O <=> S-Substituted L-cysteine + Glycine (R04951, EC 3.4.11.1, 3.4.11.2). Catalysed by leucyl aminopeptidase: FDQ92_01665; aminopeptidase N: FDQ92_00290.
  L-Fuculose 1-phosphate <=> Glycerone phosphate. L-Fuculose 1-phosphate <=> Glycerone phosphate + (S)-Lactaldehyde (R02262, EC 4.1.2.17). Catalysed by L-fuculose-phosphate aldolase: FDQ92_07145.
  Nitroalkane <=> Nitrite. Ethylnitronate + Oxygen + Reduced FMN <=> Acetaldehyde + Nitrite + FMN + H2O (R00025, EC 1.13.12.16). Catalysed by nitronate monooxygenase: FDQ92_06700.
  Trithionate <=> HSO3-. Trithionate + HO- + NAD+ + 2 H2O <=> 3 HSO3- + NADH + H+ (R00295, EC 1.8.1.22). Catalysed by dissimilatory sulfite reductase alpha subunit: dsrA; dissimilatory sulfite reductase beta subunit: dsrB.
  ITP <=> IMP. ITP + H2O <=> IMP + Diphosphate (R00720, EC 3.6.1.66). Catalysed by XTP/dITP diphosphohydrolase: FDQ92_14715.
  ITP <=> IDP. ATP + IDP <=> ADP + ITP (R00722, EC 2.7.4.6). Catalysed by nucleoside-diphosphate kinase: FDQ92_11925.
  Ethanol <=> Acetaldehyde. Ethanol + NAD+ <=> Acetaldehyde + NADH + H+ (R00754, EC 1.1.1.1). Catalysed by alcohol dehydrogenase, propanol-preferring: FDQ92_11975.
  ADP-ribose <=> D-Ribose 5-phosphate. ADP-ribose + H2O <=> AMP + D-Ribose 5-phosphate (R01054, EC 3.6.1.13, 3.6.1.-). Catalysed by ADP-ribose diphosphatase: FDQ92_01165, FDQ92_11860.
  Cob(I)alamin <=> Cobamide coenzyme. ATP + Cob(I)alamin <=> Triphosphate + Cobamide coenzyme (R01492, EC 2.5.1.17). Catalysed by cob(I)alamin adenosyltransferase: FDQ92_07590; cob(I)alamin adenosyltransferase: cobO.
  Deoxycytidine <=> dCMP. dCMP + H2O <=> Deoxycytidine + Orthophosphate (R01664, EC 3.1.3.5). Catalysed by 5'/3'-nucleotidase: surE; 5'-nucleotidase / UDP-sugar diphosphatase: FDQ92_12305.
  (R)-S-Lactoylglutathione <=> (R)-Lactate. (R)-S-Lactoylglutathione + H2O <=> Glutathione + (R)-Lactate (R01736, EC 3.1.2.6). Catalysed by hydroxyacylglutathione hydrolase: FDQ92_02740, FDQ92_08445.
  Nicotinamide-beta-riboside <=> Nicotinamide. Nicotinamide-beta-riboside + Orthophosphate <=> Nicotinamide + alpha-D-Ribose 1-phosphate (R02294, EC 2.4.2.1). Catalysed by purine-nucleoside phosphorylase: FDQ92_00070, FDQ92_15005.
  Nicotinamide-beta-riboside <=> Nicotinamide D-ribonucleotide. Nicotinamide D-ribonucleotide + H2O <=> Nicotinamide-beta-riboside + Orthophosphate (R02323, EC 3.1.3.5). Catalysed by 5'/3'-nucleotidase: surE; 5'-nucleotidase / UDP-sugar diphosphatase: FDQ92_12305.
  Nicotinamide D-ribonucleotide <=> NAD+. ATP + Nicotinamide D-ribonucleotide <=> Diphosphate + NAD+ (R00137, EC 2.7.7.18). Catalysed by nicotinate-nucleotide adenylyltransferase: nadD.
  Deoxyuridine <=> dUMP. dUMP + H2O <=> Deoxyuridine + Orthophosphate (R02102, EC 3.1.3.5). Catalysed by 5'/3'-nucleotidase: surE; 5'-nucleotidase / UDP-sugar diphosphatase: FDQ92_12305.
  Deoxyuridine <=> Uracil. Deoxyuridine + Orthophosphate <=> Uracil + 2-Deoxy-D-ribose 1-phosphate (R02484, EC 2.4.2.1). Catalysed by purine-nucleoside phosphorylase: FDQ92_00070, FDQ92_15005.
  beta-D-Fructose 6-phosphate <=> alpha-D-Glucose 6-phosphate. alpha-D-Glucose 6-phosphate <=> beta-D-Fructose 6-phosphate (R02740, EC 5.3.1.9). Catalysed by glucose-6-phosphate isomerase: FDQ92_05580.
  3-Oxoacyl-[acyl-carrier protein] <=> (3R)-3-Hydroxyacyl-[acyl-carrier protein]. (3R)-3-Hydroxyacyl-[acyl-carrier protein] + NADP+ <=> 3-Oxoacyl-[acyl-carrier protein] + NADPH + H+ (R02767, EC 1.1.1.100). Catalysed by 3-oxoacyl-[acyl-carrier protein] reductase: FDQ92_08975, fabG, FDQ92_10945.
  (3R)-3-Hydroxyacyl-[acyl-carrier protein] <=> trans-2,3-Dehydroacyl-[acyl-carrier protein]. (3R)-3-Hydroxyacyl-[acyl-carrier protein] <=> trans-2,3-Dehydroacyl-[acyl-carrier protein] + H2O (R10208, EC 4.2.1.59). Catalysed by 3-hydroxyacyl-[acyl-carrier-protein] dehydratase: FDQ92_08970, fabZ.
  UDP-N-acetylmuramoyl-L-alanine <=> UDP-N-acetylmuramoyl-L-alanyl-D-glutamate. ATP + UDP-N-acetylmuramoyl-L-alanine + D-Glutamate <=> ADP + Orthophosphate + UDP-N-acetylmuramoyl-L-alanyl-D-glutamate (R02783, EC 6.3.2.9). Catalysed by UDP-N-acetylmuramoylalanine--D-glutamate ligase: murD (FDQ92_09955).
  UDP-N-acetylmuramoyl-L-alanyl-gamma-D-glutamyl-L-lysine <=> UDPMurNAc(oyl-L-Ala-D-gamma-Glu-L-Lys-D-Ala-D-Ala). ATP + UDP-N-acetylmuramoyl-L-alanyl-gamma-D-glutamyl-L-lysine + D-Alanyl-D-alanine <=> ADP + Orthophosphate + UDPMurNAc(oyl-L-Ala-D-gamma-Glu-L-Lys-D-Ala-D-Ala) (R04573, EC 6.3.2.10). Catalysed by UDP-N-acetylmuramoyl-tripeptide--D-alanyl-D-alanine ligase: FDQ92_09950.
  UDPMurNAc(oyl-L-Ala-D-gamma-Glu-L-Lys-D-Ala-D-Ala) <=> MurAc(oyl-L-Ala-D-gamma-Glu-L-Lys-D-Ala-D-Ala)-diphospho-undecaprenol. UDPMurNAc(oyl-L-Ala-D-gamma-Glu-L-Lys-D-Ala-D-Ala) + di-trans,poly-cis-Undecaprenyl phosphate <=> UMP + MurAc(oyl-L-Ala-D-gamma-Glu-L-Lys-D-Ala-D-Ala)-diphospho-undecaprenol (R05629, EC 2.7.8.13). Catalysed by phospho-N-acetylmuramoyl-pentapeptide-transferase: mraY.
  MurAc(oyl-L-Ala-D-gamma-Glu-L-Lys-D-Ala-D-Ala)-diphospho-undecaprenol <=> Undecaprenyl-diphospho-N-acetylmuramoyl-(N-acetylglucosamine)-L-alanyl-gamma-D-glutamyl-L-lysyl-D-alanyl-D-alanine. MurAc(oyl-L-Ala-D-gamma-Glu-L-Lys-D-Ala-D-Ala)-diphospho-undecaprenol + UDP-N-acetyl-alpha-D-glucosamine <=> Undecaprenyl-diphospho-N-acetylmuramoyl-(N-acetylglucosamine)-L-alanyl-gamma-D-glutamyl-L-lysyl-D-alanyl-D-alanine + UDP (R05662, EC 2.4.1.227). Catalysed by UDP-N-acetylglucosamine--N-acetylmuramyl-(pentapeptide) pyrophosphoryl-undecaprenol N-acetylglucosamine transferase: FDQ92_07575.
  XTP <=> Xanthosine 5'-phosphate. XTP + H2O <=> Xanthosine 5'-phosphate + Diphosphate (R02720, EC 3.6.1.66). Catalysed by XTP/dITP diphosphohydrolase: FDQ92_14715.
  Pantetheine <=> Pantetheine 4'-phosphate. ATP + Pantetheine <=> ADP + Pantetheine 4'-phosphate (R02971, EC 2.7.1.33). Catalysed by type III pantothenate kinase: FDQ92_12150.
  UDP-N-acetylmuramoyl-L-alanine <=> UDP-N-acetylmuramate. ATP + UDP-N-acetylmuramate + L-Alanine <=> ADP + Orthophosphate + UDP-N-acetylmuramoyl-L-alanine (R03193, EC 6.3.2.8). Catalysed by UDP-N-acetylmuramate--alanine ligase: FDQ92_09965.
  3'-AMP <=> Adenosine. 3'-AMP + H2O <=> Adenosine + Orthophosphate (R01562, EC 3.1.3.6). Catalysed by 5'/3'-nucleotidase: surE.
  3'-UMP <=> Uridine. 3'-UMP + H2O <=> Uridine + Orthophosphate (R01877, EC 3.1.3.6). Catalysed by 5'/3'-nucleotidase: surE.
  Carbamate <=> Carbamoyl phosphate. ATP + Carbamate <=> ADP + Carbamoyl phosphate (R01395, EC 6.3.5.5). Catalysed by carbamoyl-phosphate synthase large subunit: carB; carbamoyl-phosphate synthase small subunit: carA.
  D-Allose 6-phosphate <=> D-Allulose 6-phosphate (R09030, EC 5.3.1.6). Catalysed by ribose 5-phosphate isomerase B: rpiB.
  Hydrogen selenide <=> Selenophosphoric acid. ATP + Hydrogen selenide + H2O <=> AMP + Selenophosphoric acid + Orthophosphate (R03595, EC 2.7.9.3). Catalysed by selenide, water dikinase: selD (FDQ92_02105).
  Selenophosphoric acid <=> L-Selenocysteinyl-tRNA(Sec). L-Seryl-tRNA(Sec) + Selenophosphoric acid <=> L-Selenocysteinyl-tRNA(Sec) + Orthophosphate (R08219, EC 2.9.1.1). Catalysed by L-seryl-tRNA(Ser) seleniumtransferase: FDQ92_09780.
  Glutaminyl-tRNA <=> L-Glutamine. ATP + L-Glutamine + tRNA(Gln) <=> AMP + Diphosphate + Glutaminyl-tRNA (R03652, EC 6.1.1.18). Catalysed by glutaminyl-tRNA synthetase: FDQ92_07190.
  Phylloquinone <=> Phylloquinol. Phylloquinone + NADH + H+ <=> Phylloquinol + NAD+ (R03816, EC 1.6.5.2). Catalysed by NAD(P)H dehydrogenase (quinone): FDQ92_06085.
  Glutaminyl-tRNA <=> L-Glutamyl-tRNA(Gln). Glutaminyl-tRNA + L-Glutamate + Orthophosphate + ADP <=> L-Glutamyl-tRNA(Gln) + L-Glutamine + ATP + H2O (R03905, EC 6.3.5.7). Catalysed by aspartyl-tRNA(Asn)/glutamyl-tRNA(Gln) amidotransferase subunit A: gatA (FDQ92_09825); aspartyl-tRNA(Asn)/glutamyl-tRNA(Gln) amidotransferase subunit B: gatB (FDQ92_10215); aspartyl-tRNA(Asn)/glutamyl-tRNA(Gln) amidotransferase subunit C: gatC (FDQ92_09830).
  3'-CMP <=> Cytidine. 3'-CMP + H2O <=> Cytidine + Orthophosphate (R02370, EC 3.1.3.6). Catalysed by 5'/3'-nucleotidase: surE.
  3-Hydroxyisovaleryl-CoA <=> 3-Methylcrotonyl-CoA. 3-Hydroxyisovaleryl-CoA <=> 3-Methylcrotonyl-CoA + H2O (R04137, EC 4.2.1.17). Catalysed by 3-hydroxyacyl-CoA dehydrogenase / enoyl-CoA hydratase / 3-hydroxybutyryl-CoA epimerase: FDQ92_13120.
  (2S,3S)-3-Hydroxy-2-methylbutanoyl-CoA <=> 2-Methylacetoacetyl-CoA. (2S,3S)-3-Hydroxy-2-methylbutanoyl-CoA + NAD+ <=> 2-Methylacetoacetyl-CoA + NADH + H+ (R04203, EC 1.1.1.35). Catalysed by 3-hydroxyacyl-CoA dehydrogenase / enoyl-CoA hydratase / 3-hydroxybutyryl-CoA epimerase: FDQ92_13120.
  (2S,3S)-3-Hydroxy-2-methylbutanoyl-CoA <=> 2-Methylbut-2-enoyl-CoA. (2S,3S)-3-Hydroxy-2-methylbutanoyl-CoA <=> 2-Methylbut-2-enoyl-CoA + H2O (R04204, EC 4.2.1.17). Catalysed by 3-hydroxyacyl-CoA dehydrogenase / enoyl-CoA hydratase / 3-hydroxybutyryl-CoA epimerase: FDQ92_13120.
  2-Methylbut-2-enoyl-CoA <=> (S)-2-Methylbutanoyl-CoA. (S)-2-Methylbutanoyl-CoA + Acceptor <=> 2-Methylbut-2-enoyl-CoA + Reduced acceptor (R03172, EC 1.3.8.7). Catalysed by acyl-CoA dehydrogenase: FDQ92_13290.
  L-Selenomethionine <=> Selenomethionyl-tRNA(Met). ATP + L-Selenomethionine + tRNA(Met) <=> AMP + Diphosphate + Selenomethionyl-tRNA(Met) (R04773, EC 6.1.1.10). Catalysed by methionyl-tRNA synthetase: metG (FDQ92_07000).
  Guanosine 3'-phosphate <=> Guanosine. Guanosine 3'-phosphate + H2O <=> Guanosine + Orthophosphate (R02148, EC 3.1.3.6). Catalysed by 5'/3'-nucleotidase: surE.
  trans-3-Chloroallyl aldehyde <=> trans-3-Chloro-2-propene-1-ol. trans-3-Chloro-2-propene-1-ol + NAD+ <=> trans-3-Chloroallyl aldehyde + NADH + H+ (R05233, EC 1.1.1.1). Catalysed by alcohol dehydrogenase, propanol-preferring: FDQ92_11975.
  cis-3-Chloroallyl aldehyde <=> cis-3-Chloro-2-propene-1-ol. cis-3-Chloro-2-propene-1-ol + NAD+ <=> cis-3-Chloroallyl aldehyde + NADH + H+ (R05234, EC 1.1.1.1). Catalysed by alcohol dehydrogenase, propanol-preferring: FDQ92_11975.
  Cobalt-precorrin 3 <=> Cobalt-precorrin 4. Cobalt-precorrin 3 + S-Adenosyl-L-methionine <=> Cobalt-precorrin 4 + S-Adenosyl-L-homocysteine (R05809, EC 2.1.1.131). Catalysed by precorrin-3B C17-methyltransferase / cobalt-factor III methyltransferase: FDQ92_11370.
  (S)-2-Aminobutanoate <=> 2-Oxobutanoate. (S)-2-Aminobutanoate + 2-Oxoglutarate <=> 2-Oxobutanoate + L-Glutamate (R10991, EC 2.6.1.42). Catalysed by branched-chain amino acid aminotransferase: FDQ92_09855, FDQ92_12185.
  H. pylori KDO2-lipid IVA <=> Stearoyl-KDO2-lipid IVA. Octadecanoyl-[acyl-carrier protein] + H. pylori KDO2-lipid IVA <=> Stearoyl-KDO2-lipid IVA + Acyl-carrier protein (R12193, EC 2.3.1.-). Catalysed by Kdo2-lipid IVA lauroyltransferase/acyltransferase: FDQ92_06670.
  Acyl-[acyl-carrier protein] <=> Acyl phosphate. Acyl-[acyl-carrier protein] + Orthophosphate <=> Acyl phosphate + Acyl-carrier protein (R12240, EC 2.3.1.274). Catalysed by phosphate acyltransferase: plsX (FDQ92_10880).
  Acyl-[acyl-carrier protein] + Malonyl-[acyl-carrier protein] <=> 3-Oxoacyl-[acyl-carrier protein] + CO2 + Acyl-carrier protein (R02768, EC 2.3.1.179). Catalysed by 3-oxoacyl-[acyl-carrier-protein] synthase II: FDQ92_08985, fabF.

## Other genes on the map
  atpB (FDQ92_09305): F0F1 ATP synthase subunit A [K02108]
  atpB (FDQ92_12975): F0F1 ATP synthase subunit A [K02108]
  FDQ92_06330: ATP synthase F0 subunit B [K02109]
  FDQ92_06335: ATP synthase F0 subunit B [K02109]
  atpF (FDQ92_12955): F0F1 ATP synthase subunit B [K02109]
  FDQ92_12960: ATP synthase F0 subunit B [K02109]
  atpE (FDQ92_09310): ATP synthase F0 subunit C [K02110]
  atpE (FDQ92_12965): ATP synthase F0 subunit C [K02110]
  atpE (FDQ92_12970): ATP synthase F0 subunit C [K02110]
  FDQ92_06320: F0F1 ATP synthase subunit alpha [K02111; EC 7.1.2.2, 7.2.2.1]
  atpD (FDQ92_06310): F0F1 ATP synthase subunit beta [K02112; EC 7.1.2.2, 7.2.2.1]
  atpH (FDQ92_06325): ATP synthase F1 subunit delta [K02113]
  FDQ92_06305: F0F1 ATP synthase subunit epsilon [K02114]
  atpG (FDQ92_06315): ATP synthase F1 subunit gamma [K02115]
  FDQ92_02600: glycosyltransferase family 9 protein [K02841; EC 2.4.99.23]
  FDQ92_02615: O-antigen ligase family protein [K02847; EC 2.4.99.26]
  FDQ92_13445: glycosyltransferase family 9 protein [K02849; EC 2.4.99.25]
  FDQ92_09940: PASTA domain-containing protein [K03587; EC 3.4.16.4]
  mtgA (FDQ92_02930): monofunctional biosynthetic peptidoglycan transglycosylase [K03814; EC 2.4.99.28]
  FDQ92_04305: PBP1A family penicillin-binding protein [K05365; EC 2.4.99.28, 3.4.16.4]
  FDQ92_06485: PBP1A family penicillin-binding protein [K05366; EC 2.4.99.28, 3.4.16.4]
  mrdA (FDQ92_06345): penicillin-binding protein 2 [K05515; EC 3.4.16.4]
  FDQ92_13695: D-alanyl-D-alanine carboxypeptidase [K07258; EC 3.4.16.4]
  dacB (FDQ92_14015): D-alanyl-D-alanine carboxypeptidase/D-alanyl-D-alanine-endopeptidase [K07259; EC 3.4.16.4, 3.4.21.-]

## Modules complete in this genome
  Lysine biosynthesis, DAP aminotransferase pathway, aspartate => lysine (M00527)
  Valine/isoleucine biosynthesis, pyruvate => valine / 2-oxobutanoate => isoleucine (M00019)
  Shikimate pathway, phosphoenolpyruvate + erythrose-4P => chorismate (M00022)
  Tryptophan biosynthesis, chorismate => tryptophan (M00023)
  Ornithine biosynthesis, glutamate => ornithine (M00028)
  Adenine ribonucleotide biosynthesis, IMP => ADP,ATP (M00049)
  Guanine ribonucleotide biosynthesis, IMP => GDP,GTP (M00050)
  Pyrimidine ribonucleotide biosynthesis, UMP => UDP/UTP,CDP/CTP (M00052)
  beta-Oxidation, acyl-CoA synthesis (M00086)
  CMP-KDO biosynthesis, ribulose-5P => CMP-KDO (M00063)
  C1-unit interconversion, eukaryotes (M00141)
  Succinate dehydrogenase, prokaryotes (M00149)
  Citrate cycle, first carbon oxidation, oxaloacetate => 2-oxoglutarate (M00010)
  Citrate cycle, second carbon oxidation, 2-oxoglutarate => oxaloacetate (M00011)
  Glycolysis, core module involving three-carbon compounds (M00002)
  Gluconeogenesis, oxaloacetate => fructose-6P (M00003)
  PRPP biosynthesis, ribose-5P => PRPP (M00005)
  Glycolysis (Embden-Meyerhof pathway), glucose => pyruvate (M00001)
  NAD biosynthesis, aspartate => quinolinate => NAD (M00115)
  Pantothenate biosynthesis, valine/L-aspartate => pantothenate (M00119)
  Pentose phosphate pathway, non-oxidative phase, fructose-6P => ribose-5P (M00007)
  Citrate cycle (TCA cycle, Krebs cycle) (M00009)
  Proline biosynthesis, glutamate => proline (M00015)
  Coenzyme A biosynthesis, pantothenate => CoA (M00120)
  Und-P-alpha-L-Ara4N biosynthesis, UDP-Glc => UDP-L-Ara4FN => Und-P-alpha-L-Ara4N (M00761)
  Trehalose biosynthesis, D-glucose-1P => trehalose (M00565)
  F-type ATPase, prokaryotes and chloroplasts (M00157)
  Leucine biosynthesis, 2-oxoisovalerate => 2-oxoisocaproate (M00432)
  Fatty acid biosynthesis, elongation (M00083)
  Dissimilatory sulfate reduction, sulfate => H2S (M00596)
  Pyruvate oxidation, pyruvate => acetyl-CoA (M00307)
  Phosphatidylethanolamine (PE) biosynthesis, PA => PS => PE (M00093)
  Nitrogen fixation, nitrogen => ammonia (M00175)
  Arginine biosynthesis, ornithine => arginine (M00844)
  Heme biosynthesis, archaea, siroheme => heme (M00847)
  dTDP-L-Rha biosynthesis, Glc-1P => dTDP-L-Rha (M00793)
  Glycogen biosynthesis, glucose-1P => glycogen/starch (M00854)
  Lipoic acid biosynthesis, plants and bacteria, octanoyl-ACP => dihydrolipoyl-E2/H (M00881)
  UDP-GlcNAc biosynthesis, prokaryotes, Fru-6P => UDP-GlcNAc (M00909)
  Thiamine biosynthesis, archaea, AIR (+ NAD+) => TMP/TPP (M00896)
  Menaquinone biosynthesis, futalosine pathway (M00930)
  UDP-MurNAc biosynthesis, Fru-6P => UDP-MurNAc (M00995)
  PreQ1 biosynthesis, GTP => 7-Aminomethyl-7-deazaguanine (M00988)
  UDP-GlcA/GalA biosynthesis, UDP-Glc => UDP-GlcA => UDP-GalA (M00999)

## Related pathways
  Glycolysis / Gluconeogenesis; Citrate cycle (TCA cycle); Pentose phosphate pathway; Pentose and glucuronate interconversions; Fructose and mannose metabolism; Galactose metabolism; Ascorbate and aldarate metabolism; Fatty acid biosynthesis; Fatty acid degradation; Ubiquinone and other terpenoid-quinone biosynthesis; Oxidative phosphorylation; Arginine biosynthesis; Purine metabolism; Pyrimidine metabolism; Alanine, aspartate and glutamate metabolism; Glycine, serine and threonine metabolism; Monobactam biosynthesis; Cysteine and methionine metabolism; Valine, leucine and isoleucine degradation; Valine, leucine and isoleucine biosynthesis; Lysine biosynthesis; Lysine degradation; Arginine and proline metabolism; Carbapenem biosynthesis; Histidine metabolism; Tyrosine metabolism; Phenylalanine metabolism; Benzoate degradation; Tryptophan metabolism; Phenylalanine, tyrosine and tryptophan biosynthesis; Novobiocin biosynthesis; beta-Alanine metabolism; Phosphonate and phosphinate metabolism; Selenocompound metabolism; D-Amino acid metabolism; Glutathione metabolism; Starch and sucrose metabolism; Amino sugar and nucleotide sugar metabolism; Streptomycin biosynthesis; Polyketide sugar unit biosynthesis; Acarbose and validamycin biosynthesis; Lipopolysaccharide biosynthesis; O-Antigen nucleotide sugar biosynthesis; O-Antigen repeat unit biosynthesis; Exopolysaccharide biosynthesis; Peptidoglycan biosynthesis; Teichoic acid biosynthesis; Glycerolipid metabolism; Inositol phosphate metabolism; Glycerophospholipid metabolism; Pyruvate metabolism; Chloroalkane and chloroalkene degradation; Naphthalene degradation; Aminobenzoate degradation; Glyoxylate and dicarboxylate metabolism; Nitrotoluene degradation; Propanoate metabolism; Butanoate metabolism; C5-Branched dibasic acid metabolism; One carbon pool by folate; Methane metabolism; Carbon fixation by Calvin cycle; Other carbon fixation pathways; Thiamine metabolism; Riboflavin metabolism; Vitamin B6 metabolism; Nicotinate and nicotinamide metabolism; Pantothenate and CoA biosynthesis; Biotin metabolism; Lipoic acid metabolism; Folate biosynthesis; Porphyrin metabolism; Terpenoid backbone biosynthesis; Pinene, camphor and geraniol degradation; Nitrogen metabolism; Sulfur metabolism; Caprolactam degradation; Biosynthesis of various plant secondary metabolites
